One subsystem of SRR22360819_bin.4 (ParkinsonLab/Chicken_microbiome), a genome-scale metabolic model of an organism or community that the file does not name: 3 reactions and 2 genes.

1. GDP-mannose 4,6-hydro-lyase (GDP-4-dehydro-6-deoxy-D-mannose-forming), EC 4.2.1.47
   GDP-mannose -> H2O + GDP-4-dehydro-D-rhamnose  (cytosol)
   Genes: k141_173562_16240_17259
   KEGG R00888; MetaNetX MNXR100377

2. GDP-6-deoxy-D-mannose:NAD+ 4-oxidoreductase, EC 1.1.1.281, 1.1.1.187
   NAD + GDP-D-rhamnose <-> H+ + NADH + GDP-4-dehydro-D-rhamnose  (cytosol)
   Genes: k141_173562_17292_17954
   KEGG R03397; MetaNetX MNXR108145

3. GDP-6-deoxy-D-mannose:NADP+ 4-oxidoreductase, EC 1.1.1.281, 1.1.1.187
   NADP + GDP-D-rhamnose <-> H+ + NADPH + GDP-4-dehydro-D-rhamnose  (cytosol)
   Genes: k141_173562_17292_17954
   KEGG R03399; MetaNetX MNXR108147

Subsystem: GDP-D-rhamnose biosynthesis